# De Novo Triacylglycerol Biosynthesis TG(18:1(9Z)/14:0/22:4(7Z,10Z,13Z,16Z)) (SMP0154984)

Organism: Bos taurus
Category: Metabolite Pathway / Metabolic
Propagated by homology from SMP0022143

## Reactions among these elements
1. Dihydroxyacetone phosphate + NADH => Glycerol 3-phosphate + NAD; catalysed by Glycerol-3-phosphate dehydrogenase [NAD(+)], cytoplasmic (GPD1)
2. Oleoyl-CoA + Glycerol 3-phosphate => Coenzyme A + LysoPA(18:1(9Z)/0:0); catalysed by Glycerol-3-phosphate acyltransferase (GNPAT), glycerol-3-phosphate acyltransferase
3. LysoPA(18:1(9Z)/0:0) + Tetradecanoyl-CoA  => Coenzyme A + PA(18:1(9Z)/14:0); catalysed by 1-Acyl-sn-glycerol-3-phosphate acyltransferase
4. PA(18:1(9Z)/14:0) + Water => DG(18:1(9Z)/14:0/0:0) + Phosphate; catalysed by Phosphatidate phosphatase
5. DG(18:1(9Z)/14:0/0:0) + Adrenoyl-CoA => TG(18:1(9Z)/14:0/22:4(7Z,10Z,13Z,16Z)) + Coenzyme A; catalysed by Diacylglycerol O-acyltransferase

## Proteins
Glycerol-3-phosphate dehydrogenase [NAD(+)], cytoplasmic (GPD1, Q5EA88)

## Metabolites
Adrenoyl-CoA; Coenzyme A; DG(18:1(9Z)/14:0/0:0); Dihydroxyacetone phosphate; Glycerol 3-phosphate; Hydrogen Ion; LysoPA(18:1(9Z)/0:0); NAD; NADH; Oleoyl-CoA; PA(18:1(9Z)/14:0); Phosphate; Tetradecanoyl-CoA ; TG(18:1(9Z)/14:0/22:4(7Z,10Z,13Z,16Z)); Water

## Summary
A triglyceride (TG, triacylglycerol, TAG, or triacylglyceride) is an ester derived from glycerol and three fatty acids. Triglycerides are the main constituents of body fat in humans and other animals, as well as vegetable fat. They are also present in the blood to enable the bidirectional transference of adipose fat and blood glucose from the liver, and are a major component of human skin oils. (Wikipedia) De novo biosynthesis of triglycerides is also known as the phosphatidic acid pathway, and it is mainly associated with the liver and adipose tissue. All membrane-localized enzymes are coloured dark green in the image. First, dihydroxyacetone phosphate (or glycerone phosphate) from glycolysis is used by the cytosolic enzyme glycerol-3-phosphate dehydrogenase [NAD(+)] to synthesize sn-glycerol 3-phosphate. Second, the mitochondrial outer membrane enzyme glycerol-3-phosphate acyltransferase esterifies an acyl-group to the sn-1 position of sn-glycerol 3-phosphate to form 1-acyl-sn-glycerol 3-phosphate (lysophosphatidic acid or LPA). The next three steps are localized to the endoplasmic reticulum membrane. The enzyme 1-acyl-sn-glycerol-3-phosphate acyltransferase converts LPA into phosphatidic acid (1,2-diacyl-sn-glycerol 3-phosphate) by esterifying an acyl-group to the sn-2 position of the glycerol backbone. Next, magnesium-dependent phosphatidate phosphatase catalyzes the conversion of phosphatidic acid into diacylglycerol. Last, the enzyme diacylglycerol O-acyltransferase synthesizes triacylglycerol from diacylglycerol and a fatty acyl-CoA.

## References
PMID 16305752, PMID 16276094, PMID 11860120, PMID 19393038, PMID 11827942, PMID 12077321